KB1 (AGStecher/OMM12-Resource): glucosinolate biosynthesis from trihomomethionine
Organism: Enterococcus faecalis
7 reactions and 2 genes.

reaction | equation | compartment | EC | gene rule | PMID
L-Cysteine hydrogen-sulfide-lyase (deaminating; pyruvate-forming) | H2O + L-Cysteine → H+ + Pyruvate + NH3 + H2S | cytosol | 4.4.1.1, 4.2.1.15 | QQR12972_1 or QQR13350_1 | -
L-Cystine L-Cysteine-lyase (deaminating) | H2O + L-Cystine ⇌ Pyruvate + NH3 + Thiocysteine | cytosol | 4.4.1.1, 4.2.1.15 | QQR12972_1 or QQR13350_1 | -
Cystathionine L-homocysteine-lyase (deaminating) | H2O + Cystathionine → Pyruvate + NH3 + Homocysteine | cytosol | 4.4.1.13, 4.4.1.6, 4.4.1.8 | QQR12972_1 or QQR13350_1 | -
Selenocystathionine L-homocysteine-lyase (deaminating) | H2O + Selenocystathionine → Pyruvate + NH3 + Selenohomocysteine | cytosol | 4.4.1.13, 4.4.1.6, 4.4.1.8 | QQR12972_1 or QQR13350_1 | -
S-Alkyl-L-cysteine alkylthiol-lyase (deaminating) | H2O + H+ + S-Alkyl-L-cysteine → Pyruvate + NH3 + Alkyl thiol | cytosol | 4.4.1.13, 4.4.1.6, 4.4.1.8 | QQR12972_1 or QQR13350_1 | -
RS-CH2-CH(NH3+)COO- thiol-lyase (deaminating) | H2O + H+ + S-Aryl-L-cysteine → Pyruvate + NH3 + RSH | cytosol | 4.4.1.13, 4.4.1.6, 4.4.1.8 | QQR12972_1 or QQR13350_1 | -
L-cystathionine L-homocysteine-lyase (deaminating; pyruvate-forming) | H2O + (2R)-2-azaniumyl-4-{[(2R)-2-azaniumyl-2-carboxylatoethyl]sulfanyl}butanoate → Pyruvate + NH3 + Homocysteine | cytosol | 4.4.1.13, 4.4.1.6, 4.4.1.8 | QQR12972_1 or QQR13350_1 | -